Exchange and demand reactions in an organism or community that the file does not name
Subsystem of MGYG000313261.gff (ParkinsonLab/ChickenGIT_modeling), a genome-scale metabolic model of an organism or community that the file does not name. It holds 86 reactions.

Boundary reactions, extracellular space, both ways: Phosphate; Mn2+; Zn2+; L-Proline; Co2+; Ni2+; fe3; H+; Ca2+; Cu2+; Fe2+; Na+; K+; Mg; H2O; NH3; H2S; Cl-; Sulfate; L-Tryptophan; L-Histidine; L-Serine; L-Arginine; L-Glutamine; Chorismate; L-Cysteine; L-Isoleucine; L-Leucine; L-Lysine; L-Methionine; L-Phenylalanine; L-Threonine; L-Tyrosine; L-Valine; PAN; Thiamin; Riboflavin.

Boundary reactions, extracellular space, leaves the system: Heme; Choline; BET; Guanosine; Cd2+; Puromycin; L-Alanine; Hg2+; Pb; Glycine; CO2; O2; 5-Methylthio-D-ribose; Acetate; Propionate; Urea; (R)-1,2-Propanediol; 1,2-Propanediol; Acetaldehyde; HCN; DMSO; Methyl sulfide; Ethanol; Formaldehyde; D-Glyceraldehyde; H2O2; H2; indol; Molybdate; Nitrous oxide; NO; Propanal; (CH3)3NO; MTTL; Methane; CO; Methanol; N2; hn; n-Butanol; Acetone; 1,3-Propanediol; Ornithine; Putrescine; Pantoate; Pyruvate; L-Glutamate.

Boundary reactions, cytosol, leaves the system: p-Cresol; Biomass.